Purine metabolism in Acetobacterium woodii DSM 1030
Subsystem of KBase model GCF_000247605.1, a genome-scale metabolic model of Acetobacterium woodii DSM 1030. It holds 43 reactions and 42 genes.
The model file names no subsystems; reactions are grouped by the subsystem or pathway that their identifiers have in BiGG, VMH, KEGG or MetaCyc, so a group may be only a fragment of its pathway.

1. guanosine-3',5'-bis(diphosphate) 3'-diphosphohydrolase, EC 3.1.7.2
   H2O + Guanosine 3',5'-bis(diphosphate) -> PPi + GDP  (cytosol)
   Genes: AWO_RS17760

2. ATP:AMP phosphotransferase, EC 2.7.4.3
   ATP + AMP + H+ <-> 2 ADP  (cytosol)
   Genes: AWO_RS14610

3. Adenine aminohydrolase, EC 3.5.4.2
   H2O + H+ + Adenine -> NH3 + HYXN  (cytosol)
   Genes: AWO_RS11890 and AWO_RS14390

4. IMP:diphosphate phospho-D-ribosyltransferase, EC 2.4.2.8
   PRPP + HYXN -> PPi + H+ + IMP  (cytosol)
   Genes: AWO_RS15310

5. IMP:L-aspartate ligase (GDP-forming), EC 6.3.4.4
   GTP + L-Aspartate + IMP -> Phosphate + GDP + 2 H+ + Adenylosuccinate  (cytosol)
   Genes: AWO_RS01020

6. N6-(1,2-dicarboxyethyl)AMP AMP-lyase (fumarate-forming), EC 4.3.2.2
   Adenylosuccinate <-> AMP + Fumarate  (cytosol)
   Genes: AWO_RS10095

7. 1-(5'-Phosphoribosyl)-5-amino-4-(N-succinocarboxamide)-imidazole AMP-lyase, EC 4.3.2.2
   SAICAR <-> H+ + Fumarate + AICAR  (cytosol)
   Genes: AWO_RS10095

8. 10-Formyltetrahydrofolate:5'-phosphoribosyl-5-amino-4-imidazolecarboxamide formyltransferase, EC 2.1.2.3
   10-Formyltetrahydrofolate + AICAR <-> Tetrahydrofolate + FAICAR  (cytosol)
   Genes: AWO_RS08430

9. 10-Formyltetrahydrofolate:5'-phosphoribosylglycinamide formyltransferase, EC 2.1.2.2
   10-Formyltetrahydrofolate + GAR <-> H+ + Tetrahydrofolate + N-Formyl-GAR  (cytosol)
   Genes: AWO_RS08425

10. 5'-Phosphoribosylformylglycinamide:L-glutamine amido-ligase (ADP-forming), EC 6.3.5.3
   H2O + ATP + L-Glutamine + N-Formyl-GAR -> ADP + Phosphate + L-Glutamate + H+ + 5'-Phosphoribosylformylglycinamidine  (cytosol)
   Genes: AWO_RS08400

11. 2-(Formamido)-N1-(5-phosphoribosyl)acetamidine cyclo-ligase (ADP-forming), EC 6.3.3.1
   ATP + 5'-Phosphoribosylformylglycinamidine <-> ADP + Phosphate + H+ + AIR  (cytosol)
   Genes: AWO_RS08420

12. IMP 1,2-hydrolase (decyclizing), EC 2.1.2.3, 3.5.4.10
   H2O + IMP <-> FAICAR  (cytosol)
   Genes: AWO_RS08430

13. Inosine 5'-monophosphate phosphohydrolase, EC 3.1.3.5, 3.1.3.99
   H2O + IMP -> Phosphate + Inosine  (cytosol)
   Genes: AWO_RS18475

14. IMP:NAD+ oxidoreductase, EC 1.1.1.205
   H2O + NAD + IMP <-> NADH + H+ + XMP  (cytosol)
   Genes: AWO_RS00660 and AWO_RS14495 and AWO_RS15190

15. Xanthosine-5'-phosphate:L-glutamine amido-ligase (AMP-forming), EC 6.3.5.2
   H2O + ATP + L-Glutamine + XMP -> PPi + AMP + L-Glutamate + 3 H+ + GMP  (cytosol)
   Genes: AWO_RS15185 and AWO_RS15595

16. Guanosine 5'-monophosphate phosphohydrolase, EC 3.1.3.5
   H2O + GMP -> Phosphate + Guanosine  (cytosol)
   Genes: AWO_RS18475

17. ATP:GMP phosphotransferase, EC 2.7.4.8
   ATP + H+ + GMP <-> ADP + GDP  (cytosol)
   Genes: AWO_RS11160

18. Xanthosine 5'-phosphate phosphohydrolase, EC 3.1.3.5
   H2O + XMP -> Phosphate + Xanthosine  (cytosol)
   Genes: AWO_RS18475

19. hypoxanthine:NAD+ oxidoreductase, EC 1.17.1.4
   H2O + NAD + HYXN <-> NADH + H+ + XAN  (cytosol)
   Genes: (AWO_RS14005 and AWO_RS17180 and AWO_RS07705 and AWO_RS06360 and AWO_RS02010 and AWO_RS06115) or AWO_RS17185 or (AWO_RS14005 and AWO_RS06110 and AWO_RS17185 and AWO_RS07705 and AWO_RS02010)

20. xanthine:NAD+ oxidoreductase, EC 1.1.1.204, 1.17.1.4
   H2O + NAD + XAN -> NADH + H+ + Urate  (cytosol)
   Genes: AWO_RS14005 and AWO_RS06110 and AWO_RS17185 and AWO_RS17180 and AWO_RS07705 and AWO_RS06360 and AWO_RS06115 and AWO_RS02010

21. XMP:pyrophosphate phosphoribosyltransferase, EC 2.4.2.22, 2.4.2.8
   PRPP + XAN -> PPi + H+ + XMP  (cytosol)
   Genes: AWO_RS15310 or AWO_RS13190

22. 1-(5-Phospho-D-ribosyl)-5-amino-4-imidazolecarboxylate carboxy-lyase, EC 4.1.1.21
   H+ + 5'-Phosphoribosyl-4-carboxy-5-aminoimidazole -> CO2 + AIR  (cytosol)
   Genes: AWO_RS08405 or AWO_RS08405

23. 2'-Deoxyguanosine 5'-monophosphate phosphohydrolase, EC 3.1.3.5
   H2O + dGMP -> Phosphate + Deoxyguanosine  (cytosol)
   Genes: AWO_RS18475

24. dGTP triphosphohydrolase, EC 3.1.5.1
   H2O + dGTP <-> Deoxyguanosine + Triphosphate  (cytosol)
   Genes: AWO_RS04470

25. 2'-Deoxyguanosine 5'-triphosphate:oxydized-thioredoxin 2'-oxidoreductase, EC 1.17.4.2
   GTP + trdrd -> H2O + dGTP + trdox  (cytosol)
   Genes: AWO_RS02315 and AWO_RS02250

26. ATP:dGDP phosphotransferase, EC 2.7.4.6
   ATP + dGDP <-> ADP + dGTP  (cytosol)
   Genes: AWO_RS07790

27. rxn04457
   5-Hydroxy-2-oxo-4-ureido-2,5-dihydro-1H-imidazole-5-carboxylate -> CO2 + (R)-Allantoin  (cytosol)

28. AMP:diphosphate phospho-D-ribosyltransferase, EC 2.4.2.7, 2.4.2.8
   PRPP + Adenine -> PPi + AMP + H+  (cytosol)
   Genes: AWO_RS11240

29. 5-phosphoribosylamine:diphosphate phospho-alpha-D-ribosyltransferase (glutamate-amidating), EC 2.4.2.14
   H2O + L-Glutamine + PRPP -> PPi + L-Glutamate + H+ + 5-Phosphoribosylamine  (cytosol)
   Genes: AWO_RS08415

30. 5-Phospho-D-ribosylamine:glycine ligase (ADP-forming), EC 6.3.4.13
   ATP + Glycine + 5-Phosphoribosylamine -> ADP + Phosphate + H+ + GAR  (cytosol)
   Genes: AWO_RS08435

31. ATP:GDP phosphotransferase, EC 2.7.4.6
   ATP + GDP <-> ADP + GTP  (cytosol)
   Genes: AWO_RS07790

32. Adenosine 5'-monophosphate phosphohydrolase, EC 3.1.3.5
   H2O + AMP <-> Phosphate + Adenosine  (cytosol)
   Genes: AWO_RS18475

33. ATP:(d)GMP phosphotransferase, EC 2.7.4.12, 2.7.4.8
   ATP + H+ + dGMP <-> ADP + dGDP  (cytosol)
   Genes: AWO_RS11160

34. GMP:diphosphate 5-phospho-alpha-D-ribosyltransferase, EC 2.4.2.22, 2.4.2.7, 2.4.2.8
   PRPP + Guanine -> PPi + H+ + GMP  (cytosol)
   Genes: AWO_RS15310

35. 1-(5-Phosphoribosyl)-5-amino-4-carboxyimidazole:L-aspartate ligase (ADP-forming), EC 6.3.2.6
   ATP + L-Aspartate + 5'-Phosphoribosyl-4-carboxy-5-aminoimidazole -> ADP + Phosphate + H+ + SAICAR  (cytosol)
   Genes: AWO_RS08410

36. ATP:IDP phosphotransferase, EC 2.7.4.6
   ATP + IDP <-> ADP + ITP  (cytosol)
   Genes: AWO_RS07790

37. ADPribose ribophosphohydrolase, EC 3.6.1.-, 3.6.1.13, 3.6.1.21
   H2O + ADPribose -> AMP + 2 H+ + ribose-5-phosphate  (cytosol)
   Genes: AWO_RS04905

38. ATP:GTP 3'-diphosphotransferase, EC 2.7.6.5
   ATP + GTP <-> AMP + 2 H+ + Guanosine 5'-triphosphate,3'-diphosphate  (cytosol)
   Genes: AWO_RS11235 or (AWO_RS02120 and AWO_RS12170 and AWO_RS08660)

39. ATP:dAMP phosphotransferase, EC 2.7.4.11, 2.7.4.3
   ATP + H+ + dAMP <-> ADP + dADP  (cytosol)
   Genes: AWO_RS14610

40. ATP:dADP phosphotransferase, EC 2.7.4.6
   ATP + dADP <-> ADP + dATP  (cytosol)
   Genes: AWO_RS07790

41. 2'-Deoxyadenosine 5'-monophosphate phosphohydrolase, EC 3.1.3.5
   H2O + dAMP -> Phosphate + Deoxyadenosine  (cytosol)
   Genes: AWO_RS18475

42. ATP:carbamate phosphotransferase, EC 2.7.2.2
   ATP + CO2 + NH3 <-> ADP + 2 H+ + Carbamoylphosphate  (cytosol)
   Genes: AWO_RS06330

43. 2'-Deoxyadenosine 5'-triphosphate:oxydized-thioredoxin 2'-oxidoreductase, EC 1.17.4.2
   ATP + trdrd -> H2O + dATP + trdox  (cytosol)
   Genes: AWO_RS02315 and AWO_RS02250

Genes: AWO_RS15310, AWO_RS10095, AWO_RS14005, AWO_RS17180, AWO_RS07705, AWO_RS06360, AWO_RS02010, AWO_RS06115, AWO_RS17185, AWO_RS06110, AWO_RS17760, AWO_RS14610, AWO_RS11890, AWO_RS14390, AWO_RS18475, AWO_RS08405, AWO_RS15185, AWO_RS15595, AWO_RS02315, AWO_RS02250, AWO_RS11240, AWO_RS08415, AWO_RS07790, AWO_RS01020, AWO_RS04470, AWO_RS11160, AWO_RS08410, AWO_RS13190, AWO_RS08430, AWO_RS04905, AWO_RS08435, AWO_RS11235, AWO_RS02120, AWO_RS12170, AWO_RS08660, AWO_RS08420, AWO_RS00660, AWO_RS14495, AWO_RS15190, AWO_RS08400, AWO_RS06330, AWO_RS08425